2-Oxocarboxylic acid metabolism - Desulfobacula toluolica
KEGG pathway dto01210
Organism: Desulfobacula toluolica (Prokaryotes > Bacteria > Thermodesulfobacteriota > Desulfobacula)
Derived from the reference map by orthology, which does not show that the pathway is active here.
Class: Pathway map

Valine/isoleucine biosynthesis, pyruvate => valine / 2-oxobutanoate => isoleucine (module M00019, complete in this genome):
(1) Pyruvate => (S)-2-Acetolactate. (S)-2-Acetolactate + CO2 <=> 2 Pyruvate (R00226, EC 2.2.1.6). Catalysed by acetolactate synthase I/II/III large subunit: ilvG (TOL2_C16660); acetolactate synthase I/III small subunit: ilvH (TOL2_C16650).
(2) (S)-2-Acetolactate <=> 3-Hydroxy-3-methyl-2-oxobutanoic acid (R05071, EC 1.1.1.86). Catalysed by ketol-acid reductoisomerase: ilvC (TOL2_C03580).
(3) 3-Hydroxy-3-methyl-2-oxobutanoic acid => (R)-2,3-Dihydroxy-3-methylbutanoate. (R)-2,3-Dihydroxy-3-methylbutanoate + NADP+ <=> 3-Hydroxy-3-methyl-2-oxobutanoic acid + NADPH + H+ (R04440, EC 1.1.1.86). Catalysed by ketol-acid reductoisomerase: ilvC.
Alternative to steps 2-3: (S)-2-Acetolactate => (R)-2,3-Dihydroxy-3-methylbutanoate. (R)-2,3-Dihydroxy-3-methylbutanoate + NADP+ <=> (S)-2-Acetolactate + NADPH + H+ (R04439, EC 1.1.1.86). Catalysed by ketol-acid reductoisomerase: ilvC.
(4) (R)-2,3-Dihydroxy-3-methylbutanoate => 3-Methyl-2-oxobutanoic acid. (R)-2,3-Dihydroxy-3-methylbutanoate <=> 3-Methyl-2-oxobutanoic acid + H2O (R04441, EC 4.2.1.9). Catalysed by dihydroxy-acid dehydratase: ilvD (TOL2_C16670).
(5) 3-Methyl-2-oxobutanoic acid <=> L-Valine. L-Valine + 2-Oxoglutarate <=> 3-Methyl-2-oxobutanoic acid + L-Glutamate (R01214, EC 2.6.1.42). Catalysed by branched-chain amino acid aminotransferase: ilvE (TOL2_C06960), dat (TOL2_C39420).
(6) New starting compound: 2-Oxobutanoate => (S)-2-Aceto-2-hydroxybutanoate. Pyruvate + 2-Oxobutanoate <=> (S)-2-Aceto-2-hydroxybutanoate + CO2 (R08648, EC 2.2.1.6). Catalysed by acetolactate synthase I/II/III large subunit: ilvG; acetolactate synthase I/III small subunit: ilvH.
(7) (S)-2-Aceto-2-hydroxybutanoate <=> (R)-3-Hydroxy-3-methyl-2-oxopentanoate (R05069, EC 1.1.1.86). Catalysed by ketol-acid reductoisomerase: ilvC.
(8) (R)-3-Hydroxy-3-methyl-2-oxopentanoate => (R)-2,3-Dihydroxy-3-methylpentanoate. (R)-2,3-Dihydroxy-3-methylpentanoate + NADP+ <=> (R)-3-Hydroxy-3-methyl-2-oxopentanoate + NADPH + H+ (R05068, EC 1.1.1.86). Catalysed by ketol-acid reductoisomerase: ilvC.
(9) (R)-2,3-Dihydroxy-3-methylpentanoate => (S)-3-Methyl-2-oxopentanoic acid. (R)-2,3-Dihydroxy-3-methylpentanoate <=> (S)-3-Methyl-2-oxopentanoic acid + H2O (R05070, EC 4.2.1.9). Catalysed by dihydroxy-acid dehydratase: ilvD.
(10) (S)-3-Methyl-2-oxopentanoic acid <=> L-Isoleucine. L-Isoleucine + 2-Oxoglutarate <=> (S)-3-Methyl-2-oxopentanoic acid + L-Glutamate (R02199, EC 2.6.1.42). Catalysed by branched-chain amino acid aminotransferase: ilvE, dat.

Citrate cycle, first carbon oxidation, oxaloacetate => 2-oxoglutarate (module M00010, complete in this genome):
(1) Oxaloacetate + Acetyl-CoA => Citrate. Citrate + CoA <=> Acetyl-CoA + H2O + Oxaloacetate (R00351, EC 2.3.3.1, 2.3.3.5). Catalysed by citrate synthase: gltA (TOL2_C17330), gltA2 (TOL2_C38950).
(2) Citrate => Isocitrate. Citrate <=> cis-Aconitate + H2O (R01325, EC 4.2.1.3). Catalysed by aconitate hydratase: acnA (TOL2_C25090). Then: Isocitrate <=> cis-Aconitate + H2O (R01900, EC 4.2.1.3). Catalysed by aconitate hydratase: acnA. Alternatively: Citrate <=> Isocitrate (R01324, EC 4.2.1.3). Catalysed by aconitate hydratase: acnA.
(3) Isocitrate => 2-Oxoglutarate. Isocitrate + NADP+ <=> Oxalosuccinate + NADPH + H+ (R01899, EC 1.1.1.42). Catalysed by isocitrate dehydrogenase: icd (TOL2_C02380). Then: Oxalosuccinate <=> 2-Oxoglutarate + CO2 (R00268, EC 1.1.1.42). Catalysed by isocitrate dehydrogenase: icd. Alternatively: Isocitrate + NADP+ <=> 2-Oxoglutarate + CO2 + NADPH + H+ (R00267, EC 1.1.1.42). Catalysed by isocitrate dehydrogenase: icd.

Ornithine biosynthesis, glutamate => ornithine (module M00028, complete in this genome):
(1) L-Glutamate => N-Acetyl-L-glutamate. Acetyl-CoA + L-Glutamate <=> CoA + N-Acetyl-L-glutamate (R00259, EC 2.3.1.1). Catalysed by amino-acid N-acetyltransferase: TOL2_C35000; glutamate N-acetyltransferase / amino-acid N-acetyltransferase: argJ (TOL2_C20110).
(2) N-Acetyl-L-glutamate => N-Acetyl-L-glutamate 5-phosphate. ATP + N-Acetyl-L-glutamate <=> ADP + N-Acetyl-L-glutamate 5-phosphate (R02649, EC 2.7.2.8). Catalysed by acetylglutamate kinase: argB (TOL2_C24580).
(3) N-Acetyl-L-glutamate 5-phosphate => N-Acetyl-L-glutamate 5-semialdehyde. N-Acetyl-L-glutamate 5-semialdehyde + Orthophosphate + NADP+ <=> N-Acetyl-L-glutamate 5-phosphate + NADPH + H+ (R03443, EC 1.2.1.38). Catalysed by N-acetyl-gamma-glutamyl-phosphate reductase: argC (TOL2_C29990).
(4) N-Acetyl-L-glutamate 5-semialdehyde => N-Acetylornithine. N-Acetylornithine + 2-Oxoglutarate <=> N-Acetyl-L-glutamate 5-semialdehyde + L-Glutamate (R02283, EC 2.6.1.11). Catalysed by acetylornithine/N-succinyldiaminopimelate aminotransferase: argD (TOL2_C24570).
(5) N-Acetylornithine => L-Ornithine. N-Acetylornithine + L-Glutamate <=> L-Ornithine + N-Acetyl-L-glutamate (R02282, EC 2.3.1.35). Catalysed by glutamate N-acetyltransferase / amino-acid N-acetyltransferase: argJ.

Leucine biosynthesis, 2-oxoisovalerate => 2-oxoisocaproate (module M00432, complete in this genome):
(1) 3-Methyl-2-oxobutanoic acid + Acetyl-CoA => alpha-Isopropylmalate. alpha-Isopropylmalate + CoA <=> Acetyl-CoA + 3-Methyl-2-oxobutanoic acid + H2O (R01213, EC 2.3.3.13). Catalysed by 2-isopropylmalate synthase: leuA2 (TOL2_C16630), leuA3 (TOL2_C16640).
(2) alpha-Isopropylmalate => (2R,3S)-3-Isopropylmalate. alpha-Isopropylmalate <=> 2-Isopropylmaleate + H2O (R03968, EC 4.2.1.33). Catalysed by 3-isopropylmalate/(R)-2-methylmalate dehydratase large subunit: leuC (TOL2_C32190), leuC (TOL2_C38850); 3-isopropylmalate/(R)-2-methylmalate dehydratase small subunit: leuD (TOL2_C32200), leuD (TOL2_C38860). Then: (2R,3S)-3-Isopropylmalate <=> 2-Isopropylmaleate + H2O (R04001, EC 4.2.1.33). Catalysed by 3-isopropylmalate/(R)-2-methylmalate dehydratase large subunit: leuC; 3-isopropylmalate/(R)-2-methylmalate dehydratase small subunit: leuD.
(3) (2R,3S)-3-Isopropylmalate => 4-Methyl-2-oxopentanoate. (2R,3S)-3-Isopropylmalate + NAD+ <=> (2S)-2-Isopropyl-3-oxosuccinate + NADH + H+ (R04426, EC 1.1.1.85). Catalysed by 3-isopropylmalate dehydrogenase: leuB (TOL2_C04410). Then: 4-Methyl-2-oxopentanoate + CO2 <=> (2S)-2-Isopropyl-3-oxosuccinate (R01652). Non-enzymatic.

Pyruvate oxidation, pyruvate => acetyl-CoA (module M00307, complete in this genome):
(1) Pyruvate + Thiamin diphosphate => 2-(alpha-Hydroxyethyl)thiamine diphosphate. Pyruvate + Thiamin diphosphate <=> 2-(alpha-Hydroxyethyl)thiamine diphosphate + CO2 (R00014, EC 2.2.1.6). Catalysed by acetolactate synthase I/II/III large subunit: ilvG; acetolactate synthase I/III small subunit: ilvH.
(2) 2-(alpha-Hydroxyethyl)thiamine diphosphate + Enzyme N6-(lipoyl)lysine => [Dihydrolipoyllysine-residue acetyltransferase] S-acetyldihydrolipoyllysine + Thiamin diphosphate. Reaction R03270. No gene is listed for this step.
(3) [Dihydrolipoyllysine-residue acetyltransferase] S-acetyldihydrolipoyllysine => Acetyl-CoA + Enzyme N6-(dihydrolipoyl)lysine. Reaction R02569. No gene is listed for this step.
Alternative to steps 1-3: Pyruvate => Acetyl-CoA. Pyruvate + CoA + NAD+ <=> Acetyl-CoA + CO2 + NADH + H+ (R00209, EC 1.2.1.104). Catalysed by dihydrolipoyl dehydrogenase: lpdA (TOL2_C21000). Alternatively: 2 Reduced ferredoxin + Acetyl-CoA + CO2 + 2 H+ <=> 2 Oxidized ferredoxin + Pyruvate + CoA (R01196, EC 1.2.7.1, 1.2.7.11). Catalysed by pyruvate ferredoxin oxidoreductase alpha subunit: padG1 (TOL2_C02300), porA (TOL2_C40850); pyruvate ferredoxin oxidoreductase beta subunit: porB (TOL2_C40860); pyruvate ferredoxin oxidoreductase gamma subunit: padE1 (TOL2_C02320); 2-oxoglutarate/2-oxoacid ferredoxin oxidoreductase subunit alpha: korA (TOL2_C07160), korA2 (TOL2_C13120), korA3 (TOL2_C29630), korA4 (TOL2_C31350); 2-oxoglutarate/2-oxoacid ferredoxin oxidoreductase subunit beta: korB (TOL2_C07150), korB2 (TOL2_C13110), korB3 (TOL2_C29620), korB4 (TOL2_C31360); pyruvate-ferredoxin/flavodoxin oxidoreductase: nifJ (TOL2_C40810). Alternatively: Pyruvate + CoA + Oxidized flavodoxin <=> Acetyl-CoA + CO2 + Reduced flavodoxin (R10866, EC 1.2.8.1). Catalysed by pyruvate-ferredoxin/flavodoxin oxidoreductase: nifJ.
(4) Enzyme N6-(dihydrolipoyl)lysine => Enzyme N6-(lipoyl)lysine. Enzyme N6-(dihydrolipoyl)lysine + NAD+ <=> Enzyme N6-(lipoyl)lysine + NADH + H+ (R07618, EC 1.8.1.4). Catalysed by dihydrolipoyl dehydrogenase: lpdA.

Isoleucine biosynthesis, pyruvate => 2-oxobutanoate (module M00535, partly present):
(1) Pyruvate => (R)-2-Methylmalate. Reaction R07399. No gene is listed for this step.
(2) (R)-2-Methylmalate => 2-Methylmaleate. (R)-2-Methylmalate <=> 2-Methylmaleate + H2O (R03896, EC 4.2.1.35). Catalysed by 3-isopropylmalate/(R)-2-methylmalate dehydratase large subunit: leuC; 3-isopropylmalate/(R)-2-methylmalate dehydratase small subunit: leuD.
(3) 2-Methylmaleate => D-erythro-3-Methylmalate. 2-Methylmaleate + H2O <=> D-erythro-3-Methylmalate (R03898, EC 4.2.1.35). Catalysed by 3-isopropylmalate/(R)-2-methylmalate dehydratase large subunit: leuC; 3-isopropylmalate/(R)-2-methylmalate dehydratase small subunit: leuD.
(4) D-erythro-3-Methylmalate => 2-Oxobutanoate. 2-Oxobutanoate + CO2 + NADH + H+ <=> D-erythro-3-Methylmalate + NAD+ (R00994, EC 1.1.1.85). Catalysed by 3-isopropylmalate dehydrogenase: leuB.

Further reactions:
L-Aspartate => 4-Phospho-L-aspartate. ATP + L-Aspartate <=> ADP + 4-Phospho-L-aspartate (R00480, EC 2.7.2.4). Catalysed by aspartate kinase: lysC (TOL2_C10860).
4-Phospho-L-aspartate => L-Aspartate 4-semialdehyde. L-Aspartate 4-semialdehyde + Orthophosphate + NADP+ <=> 4-Phospho-L-aspartate + NADPH + H+ (R02291, EC 1.2.1.11). Catalysed by aspartate-semialdehyde dehydrogenase: asd (TOL2_C28490).
2-Oxoglutarate <=> L-Glutamate. L-Alanine + 2-Oxoglutarate <=> Pyruvate + L-Glutamate (R00258, EC 2.6.1.2). Catalysed by alanine-synthesizing transaminase: TOL2_C07630.
Links 2-Oxoglutarate + L-Phenylalanine and L-Glutamate + Phenylpyruvate. L-Phenylalanine + 2-Oxoglutarate <=> Phenylpyruvate + L-Glutamate (R00694, EC 2.6.1.1). Catalysed by aspartate aminotransferase: aspC (TOL2_C15100).
Links 2-Oxoglutarate + L-Tyrosine and L-Glutamate + 3-(4-Hydroxyphenyl)pyruvate. L-Tyrosine + 2-Oxoglutarate <=> 3-(4-Hydroxyphenyl)pyruvate + L-Glutamate (R00734, EC 2.6.1.1). Catalysed by aspartate aminotransferase: aspC.
2-Oxoglutarate => Succinyl-CoA. 2 Reduced ferredoxin + Succinyl-CoA + CO2 + 2 H+ <=> 2 Oxidized ferredoxin + 2-Oxoglutarate + CoA (R01197, EC 1.2.7.11, 1.2.7.3). Catalysed by 2-oxoglutarate/2-oxoacid ferredoxin oxidoreductase subunit alpha: korA, korA2, korA3, korA4; 2-oxoglutarate/2-oxoacid ferredoxin oxidoreductase subunit beta: korB, korB2, korB3, korB4; 2-oxoglutarate ferredoxin oxidoreductase subunit delta: korD (TOL2_C07170), fdx9 (TOL2_C31340); 2-oxoglutarate ferredoxin oxidoreductase subunit gamma: korC (TOL2_C07140), korC4 (TOL2_C31370).
2-Oxoglutarate => Succinyl-CoA. 2-Oxoglutarate + CoA + NAD+ <=> Succinyl-CoA + CO2 + NADH + H+ (R08549, EC 1.2.1.105). Catalysed by dihydrolipoyl dehydrogenase: lpdA.
2-Oxoadipate => Glutaryl-CoA. 2-Oxoadipate + CoA + NAD+ <=> Glutaryl-CoA + CO2 + NADH + H+ (R01933, EC 1.2.1.-). Catalysed by dihydrolipoyl dehydrogenase: lpdA.
3-Methyl-2-oxobutanoic acid => 2-Methylpropanoyl-CoA. 3-Methyl-2-oxobutanoic acid + CoA + NAD+ <=> 2-Methylpropanoyl-CoA + CO2 + NADH + H+ (R01210, EC 1.2.1.25). Catalysed by dihydrolipoyl dehydrogenase: lpdA.
2-Oxobutanoate => Propanoyl-CoA. 2 Oxidized ferredoxin + 2-Oxobutanoate + CoA <=> 2 Reduced ferredoxin + Propanoyl-CoA + CO2 + 2 H+ (R01199, EC 1.2.7.1). Catalysed by pyruvate ferredoxin oxidoreductase alpha subunit: padG1, porA; pyruvate ferredoxin oxidoreductase beta subunit: porB; pyruvate ferredoxin oxidoreductase gamma subunit: padE1.
2-Oxobutanoate <=> (S)-2-Aminobutanoate. (S)-2-Aminobutanoate + 2-Oxoglutarate <=> 2-Oxobutanoate + L-Glutamate (R10991, EC 2.6.1.42). Catalysed by branched-chain amino acid aminotransferase: ilvE, dat.
(S)-3-Methyl-2-oxopentanoic acid => (S)-2-Methylbutanoyl-CoA. (S)-3-Methyl-2-oxopentanoic acid + CoA + NAD+ <=> (S)-2-Methylbutanoyl-CoA + CO2 + NADH + H+ (R03171, EC 1.2.1.25). Catalysed by dihydrolipoyl dehydrogenase: lpdA.
Oxaloacetate <=> L-Aspartate. L-Aspartate + 2-Oxoglutarate <=> Oxaloacetate + L-Glutamate (R00355, EC 2.6.1.1). Catalysed by aspartate aminotransferase: aspC.
alpha-Isopropylmalate => (2R,3S)-3-Isopropylmalate. (2R,3S)-3-Isopropylmalate <=> alpha-Isopropylmalate (R10170, EC 4.2.1.33). Catalysed by 3-isopropylmalate/(R)-2-methylmalate dehydratase large subunit: leuC; 3-isopropylmalate/(R)-2-methylmalate dehydratase small subunit: leuD.
(2R,3S)-3-Isopropylmalate => 4-Methyl-2-oxopentanoate. (2R,3S)-3-Isopropylmalate + NAD+ <=> 4-Methyl-2-oxopentanoate + CO2 + NADH + H+ (R10052, EC 1.1.1.85). Catalysed by 3-isopropylmalate dehydrogenase: leuB.
4-Methyl-2-oxopentanoate <=> L-Leucine. L-Leucine + 2-Oxoglutarate <=> 4-Methyl-2-oxopentanoate + L-Glutamate (R01090, EC 2.6.1.42). Catalysed by branched-chain amino acid aminotransferase: ilvE, dat.
4-Methyl-2-oxopentanoate => 3-Methylbutanoyl-CoA. 4-Methyl-2-oxopentanoate + CoA + NAD+ <=> 3-Methylbutanoyl-CoA + CO2 + NADH + H+ (R01651, EC 1.2.1.25). Catalysed by dihydrolipoyl dehydrogenase: lpdA.
2-(2'-Methylthio)ethylmalic acid <=> 3-(2'-Methylthio)ethylmalic acid (R08620, EC 4.2.1.170). Catalysed by 3-isopropylmalate/(R)-2-methylmalate dehydratase large subunit: leuC.
Links 2-Oxo-5-methylthiopentanoic acid and Homomethionine. 2-Oxo-5-methylthiopentanoic acid + L-Amino acid <=> Homomethionine + 2-Oxo acid (R08622, EC 2.6.1.-). Catalysed by branched-chain amino acid aminotransferase: ilvE, dat.
2-(3'-Methylthio)propylmalic acid <=> 3-(3'-Methylthio)propylmalic acid (R08624, EC 4.2.1.170). Catalysed by 3-isopropylmalate/(R)-2-methylmalate dehydratase large subunit: leuC.
Links 2-Oxo-6-methylthiohexanoic acid and Dihomomethionine. 2-Oxo-6-methylthiohexanoic acid + L-Amino acid <=> Dihomomethionine + 2-Oxo acid (R08626, EC 2.6.1.-). Catalysed by branched-chain amino acid aminotransferase: ilvE, dat.
2-(4'-Methylthio)butylmalic acid <=> 3-(4'-Methylthio)butylmalic acid (R08628, EC 4.2.1.170). Catalysed by 3-isopropylmalate/(R)-2-methylmalate dehydratase large subunit: leuC.
2-(5'-Methylthio)pentylmalic acid <=> 3-(5'-Methylthio)pentylmalic acid (R08634, EC 4.2.1.170). Catalysed by 3-isopropylmalate/(R)-2-methylmalate dehydratase large subunit: leuC.
2-(6'-Methylthio)hexylmalic acid <=> 3-(6'-Methylthio)hexylmalic acid (R08641, EC 4.2.1.170). Catalysed by 3-isopropylmalate/(R)-2-methylmalate dehydratase large subunit: leuC.
2-(7'-Methylthio)heptylmalic acid <=> 3-(7'-Methylthio)heptylmalic acid (R08645, EC 4.2.1.170). Catalysed by 3-isopropylmalate/(R)-2-methylmalate dehydratase large subunit: leuC.

Modules complete in this genome:
Valine/isoleucine biosynthesis, pyruvate => valine / 2-oxobutanoate => isoleucine (M00019)
Ornithine biosynthesis, glutamate => ornithine (M00028)
Citrate cycle, first carbon oxidation, oxaloacetate => 2-oxoglutarate (M00010)
Leucine biosynthesis, 2-oxoisovalerate => 2-oxoisocaproate (M00432)
Pyruvate oxidation, pyruvate => acetyl-CoA (M00307)
